A KEGG organism pathway
Organism: Arthrobacter sp. EM1 (Prokaryotes > Bacteria > Actinomycetota > Arthrobacter)
Projected from a reference pathway through KEGG orthologs, so not all of it need apply to this organism.
Only part of this genome's gene assignments is listed here.

[Reactions]
* GTP => 2,5-Diamino-6-(5-phospho-D-ribosylamino)pyrimidin-4(3H)-one. GTP + 4 H2O <=> Formate + 2,5-Diamino-6-(5-phospho-D-ribosylamino)pyrimidin-4(3H)-one + 2 Orthophosphate (R00425, EC 3.5.4.25). Catalysed by 3,4-dihydroxy 2-butanone 4-phosphate synthase / GTP cyclohydrolase II: ribB (QI450_05495), ribA (QI450_05500).
* 2,5-Diamino-6-(5-phospho-D-ribosylamino)pyrimidin-4(3H)-one => 5-Amino-6-(5'-phosphoribosylamino)uracil. 2,5-Diamino-6-(5-phospho-D-ribosylamino)pyrimidin-4(3H)-one + H2O <=> 5-Amino-6-(5'-phosphoribosylamino)uracil + Ammonia (R03459, EC 3.5.4.26). Catalysed by diaminohydroxyphosphoribosylaminopyrimidine deaminase / 5-amino-6-(5-phosphoribosylamino)uracil reductase: ribD (QI450_05485).
* 5-Amino-6-(5'-phosphoribosylamino)uracil => 5-Amino-6-(5'-phospho-D-ribitylamino)uracil. 5-Amino-6-(5'-phospho-D-ribitylamino)uracil + NADP+ <=> 5-Amino-6-(5'-phosphoribosylamino)uracil + NADPH + H+ (R03458, EC 1.1.1.193). Catalysed by diaminohydroxyphosphoribosylaminopyrimidine deaminase / 5-amino-6-(5-phosphoribosylamino)uracil reductase: ribD.
* D-Ribulose 5-phosphate => L-3,4-Dihydroxybutan-2-one 4-phosphate. D-Ribulose 5-phosphate <=> L-3,4-Dihydroxybutan-2-one 4-phosphate + Formate (R07281, EC 4.1.99.12). Catalysed by 3,4-dihydroxy 2-butanone 4-phosphate synthase / GTP cyclohydrolase II: ribB, ribA.
* 5-Amino-6-(1-D-ribitylamino)uracil + L-3,4-Dihydroxybutan-2-one 4-phosphate => 6,7-Dimethyl-8-(D-ribityl)lumazine. 5-Amino-6-(1-D-ribitylamino)uracil + L-3,4-Dihydroxybutan-2-one 4-phosphate <=> 6,7-Dimethyl-8-(D-ribityl)lumazine + 2 H2O + Orthophosphate (R04457, EC 2.5.1.78). Catalysed by 6,7-dimethyl-8-ribityllumazine synthase: ribH (QI450_05505).

This pathway is Riboflavin metabolism - Arthrobacter sp. EM1.
KEGG pathway arte00740
Class: Metabolism > Metabolism of cofactors and vitamins
